Transport in an organism or community that the file does not name
Subsystem of GintestinalisAssemblageAWB (maureencarey/paradigm), a genome-scale metabolic model of an organism or community that the file does not name. It holds 67 reactions and 16 genes.
The model file names no subsystems; reactions are grouped by the subsystem or pathway that their identifiers have in BiGG, VMH, KEGG or MetaCyc, so a group may be only a fragment of its pathway.

1. Inositol transport in via proton symport (INSTt2)
   H+ [extracellular] + Myo-Inositol [extracellular] -> H+ [cytoplasm] + Myo-Inositol [cytoplasm]
   Genes: GL50803_5164-t26_1-p1

2. L-carnitine transport via ABC system (CRNabc)
   ATP [cytoplasm] + L-Carnitine [extracellular] + H2O [cytoplasm] -> ADP [cytoplasm] + L-Carnitine [cytoplasm] + H+ [cytoplasm] + Phosphate [cytoplasm]
   Genes: GL50803_8227-t26_1-p1

3. D-fructose transport via PEP:Pyr PTS (FRUpts)
   D-Fructose [extracellular] + Phosphoenolpyruvate [cytoplasm] -> D-Fructose 1-phosphate [cytoplasm] + Pyruvate [cytoplasm]
   Genes: GL50803_9909-t26_1-p1

4. Sulfate transport via ABC system (SULabc), EC 3.6.3.25
   ATP [cytoplasm] + H2O [cytoplasm] + Sulfate [extracellular] -> ADP [cytoplasm] + H+ [cytoplasm] + Phosphate [cytoplasm] + Sulfate [cytoplasm]
   Genes: GL50803_137726-t26_1-p1

5. Thiosulfate transport via ABC system (TSULabc), EC 3.6.3.25
   ATP [cytoplasm] + H2O [cytoplasm] + Thiosulfate [extracellular] -> ADP [cytoplasm] + H+ [cytoplasm] + Phosphate [cytoplasm] + Thiosulfate [cytoplasm]
   Genes: GL50803_137726-t26_1-p1

6. D-methionine transport via ABC system (METDabc)
   ATP [cytoplasm] + H2O [cytoplasm] + D-Methionine [extracellular] -> ADP [cytoplasm] + H+ [cytoplasm] + D-Methionine [cytoplasm] + Phosphate [cytoplasm]
   Genes: GL50803_16575-t26_1-p1 or GL50803_16592-t26_1-p1

7. Proline betaine transport in via ABC system (PROLBabc), EC 3.6.3.32
   ATP [cytoplasm] + H2O [cytoplasm] + Proline betaine [extracellular] -> ADP [cytoplasm] + H+ [cytoplasm] + Phosphate [cytoplasm] + Proline betaine [cytoplasm]
   Genes: GL50803_17165-t26_1-p1

8. Phosphate transport via ABC system (PIabc), EC 3.6.3.27
   ATP [cytoplasm] + H2O [cytoplasm] + Phosphate [extracellular] -> ADP [cytoplasm] + H+ [cytoplasm] + 2 Phosphate [cytoplasm]
   Genes: GL50803_8227-t26_1-p1

9. Spermidine transport via ABC system (SPMDabc), EC 3.6.3.31
   ATP [cytoplasm] + H2O [cytoplasm] + Spermidine [extracellular] -> ADP [cytoplasm] + H+ [cytoplasm] + Phosphate [cytoplasm] + Spermidine [cytoplasm]
   Genes: GL50803_16605-t26_1-p1

10. Putrescine transport via ABC system (PTRCabc), EC 3.6.3.31
   ATP [cytoplasm] + H2O [cytoplasm] + Putrescine [extracellular] -> ADP [cytoplasm] + H+ [cytoplasm] + Phosphate [cytoplasm] + Putrescine [cytoplasm]
   Genes: GL50803_16605-t26_1-p1

11. Na+/K+ Exchanging ATPase (NaKt_1), EC 3.6.3.9
   ATP [cytoplasm] + H2O [cytoplasm] + Potassium [extracellular] + Sodium [cytoplasm] -> ADP [cytoplasm] + H+ [cytoplasm] + Potassium [cytoplasm] + Sodium [extracellular] + Phosphate [cytoplasm]
   Genes: GL50803_96670-t26_1-p1

12. Inositol transport in via ABC transport (INSTabc)
   ATP [cytoplasm] + H2O [cytoplasm] + Myo-Inositol [extracellular] -> ADP [cytoplasm] + H+ [cytoplasm] + Myo-Inositol [cytoplasm] + Phosphate [cytoplasm]
   Genes: GL50803_7662-t26_1-p1

13. Arsenobetaine transport in via ABC system (ARSENBabc)
   ARSENOBETAINE C5H11AsO2 [extracellular] + ATP [cytoplasm] + H2O [cytoplasm] -> ADP [cytoplasm] + ARSENOBETAINE C5H11AsO2 [cytoplasm] + H+ [cytoplasm] + Phosphate [cytoplasm]
   Genes: GL50803_17165-t26_1-p1

14. Calcium efflux  via ABC system (CA2abc1), EC 3.6.3.8
   ATP [cytoplasm] + Calcium [cytoplasm] + H2O [cytoplasm] -> ADP [cytoplasm] + Calcium [extracellular] + H+ [cytoplasm] + Phosphate [cytoplasm]
   Genes: GL50803_32658-t26_1-p1

15. Ferrichrome transport via ABC system (FERRICHabc)
   ATP [cytoplasm] + Ferrichrome C24H38FeN9O11 [extracellular] + H2O [cytoplasm] -> ADP [cytoplasm] + Ferrichrome C24H38FeN9O11 [cytoplasm] + H+ [cytoplasm] + Phosphate [cytoplasm]
   Genes: GL50803_16605-t26_1-p1 or GL50803_9741-t26_1-p1

16. Choline transport via ABC system (CHLabc)
   ATP [cytoplasm] + Choline [extracellular] + H2O [cytoplasm] -> ADP [cytoplasm] + Choline [cytoplasm] + H+ [cytoplasm] + Phosphate [cytoplasm]
   Genes: GL50803_8227-t26_1-p1

17. Cobalt transport via ABC system (COabc)
   ATP [cytoplasm] + Co2+ [extracellular] + H2O [cytoplasm] -> ADP [cytoplasm] + Co2+ [cytoplasm] + H+ [cytoplasm] + Phosphate [cytoplasm]
   Genes: GL50803_9741-t26_1-p1

18. Maltose transport via ABC system (MALTabc), EC 3.6.3.19
   ATP [cytoplasm] + H2O [cytoplasm] + Maltose [extracellular] -> ADP [cytoplasm] + H+ [cytoplasm] + Maltose [cytoplasm] + Phosphate [cytoplasm]
   Genes: GL50803_16605-t26_1-p1

19. L-proline transport via ABC system (PROabc)
   ATP [cytoplasm] + H2O [cytoplasm] + L-Proline [extracellular] -> ADP [cytoplasm] + H+ [cytoplasm] + Phosphate [cytoplasm] + L-Proline [cytoplasm]
   Genes: GL50803_21327-t26_1-p1 or GL50803_8227-t26_1-p1

20. Zinc transport via ABC system (ZNabc), EC 3.6.3.5
   ATP [cytoplasm] + H2O [cytoplasm] + Zinc [extracellular] -> ADP [cytoplasm] + H+ [cytoplasm] + Phosphate [cytoplasm] + Zinc [cytoplasm]
   Genes: GL50803_7662-t26_1-p1

21. Iron  III  dicitrate transport via ABC system (FEDCabc)
   ATP [cytoplasm] + 2 Citrate [extracellular] + Iron (Fe3+) [extracellular] + H2O [cytoplasm] -> ADP [cytoplasm] + 2 Citrate [cytoplasm] + Iron (Fe3+) [cytoplasm] + H+ [cytoplasm] + Phosphate [cytoplasm]
   Genes: GL50803_7662-t26_1-p1

22. L-glutamine transport via ABC system (GLNabc), EC 3.6.3.21
   ATP [cytoplasm] + L-Glutamine [extracellular] + H2O [cytoplasm] -> ADP [cytoplasm] + L-Glutamine [cytoplasm] + H+ [cytoplasm] + Phosphate [cytoplasm]
   Genes: GL50803_87446-t26_1-p1

23. Ferroxamine transport via ABC system (FERXAabc)
   ATP [cytoplasm] + Ferroxamine C25H46FeN6O8 [extracellular] + H2O [cytoplasm] -> ADP [cytoplasm] + Ferroxamine C25H46FeN6O8 [cytoplasm] + H+ [cytoplasm] + Phosphate [cytoplasm]
   Genes: GL50803_9741-t26_1-p1

24. Iron (II) transport via ABC system (FE2abc)
   ATP [cytoplasm] + Fe2+ [extracellular] + H2O [cytoplasm] -> ADP [cytoplasm] + Fe2+ [cytoplasm] + H+ [cytoplasm] + Phosphate [cytoplasm]
   Genes: GL50803_16200-t26_1-p1

25. Glycine betaine transport via ABC system (GLYBabc)
   ATP [cytoplasm] + Glycine betaine [extracellular] + H2O [cytoplasm] -> ADP [cytoplasm] + Glycine betaine [cytoplasm] + H+ [cytoplasm] + Phosphate [cytoplasm]
   Genes: GL50803_17165-t26_1-p1 or GL50803_21327-t26_1-p1 or GL50803_8227-t26_1-p1

26. Sn-Glycerol 3-phosphate transport via ABC system (GLYC3Pabc), EC 3.6.3.20
   ATP [cytoplasm] + Glycerol 3-phosphate [extracellular] + H2O [cytoplasm] -> ADP [cytoplasm] + Glycerol 3-phosphate [cytoplasm] + H+ [cytoplasm] + Phosphate [cytoplasm]
   Genes: GL50803_16605-t26_1-p1

27. L-methionine transport via ABC system (METabc)
   ATP [cytoplasm] + H2O [cytoplasm] + L-Methionine [extracellular] -> ADP [cytoplasm] + H+ [cytoplasm] + L-Methionine [cytoplasm] + Phosphate [cytoplasm]
   Genes: GL50803_16575-t26_1-p1 or GL50803_16592-t26_1-p1

28. Magnesium transport via ABC system (MG2abc), EC 3.6.3.2
   ATP [cytoplasm] + H2O [cytoplasm] + Magnesium [extracellular] -> ADP [cytoplasm] + H+ [cytoplasm] + Magnesium [cytoplasm] + Phosphate [cytoplasm]
   Genes: GL50803_32658-t26_1-p1

29. Manganese transport via ABC system (MNabc), EC 3.6.3.35
   ATP [cytoplasm] + H2O [cytoplasm] + Manganese [extracellular] -> ADP [cytoplasm] + H+ [cytoplasm] + Manganese [cytoplasm] + Phosphate [cytoplasm]
   Genes: GL50803_7662-t26_1-p1

30. Nickel transport via ABC system (NIabc), EC 3.6.3.24
   ATP [cytoplasm] + H2O [cytoplasm] + Nickel [extracellular] -> ADP [cytoplasm] + H+ [cytoplasm] + Nickel [cytoplasm] + Phosphate [cytoplasm]
   Genes: GL50803_21327-t26_1-p1

31. H+-exporting ATPase (ATPS1), EC 3.6.3.6
   ATP [cytoplasm] + H2O [cytoplasm] + H+ [cytoplasm] -> ADP [cytoplasm] + 2 H+ [extracellular] + Phosphate [cytoplasm]
   Genes: GL50803_12216-t26_1-p1

32. Cadmium transport out via ABC system (CD2abc1), EC 3.6.3.3, 3.6.3.46
   ATP [cytoplasm] + Cadmium [cytoplasm] + H2O [cytoplasm] -> ADP [cytoplasm] + Cadmium [extracellular] + H+ [cytoplasm] + Phosphate [cytoplasm]
   Genes: GL50803_96670-t26_1-p1

33. L methionine R oxide transport via ABC system (METSRabc)
   ATP [cytoplasm] + H2O [cytoplasm] + L methionine R oxide [extracellular] -> ADP [cytoplasm] + H+ [cytoplasm] + L methionine R oxide [cytoplasm] + Phosphate [cytoplasm]
   Genes: GL50803_16575-t26_1-p1

34. L methionine S oxide transport via ABC system (METSabc)
   ATP [cytoplasm] + H2O [cytoplasm] + L Methionine S oxide [extracellular] -> ADP [cytoplasm] + H+ [cytoplasm] + L Methionine S oxide [cytoplasm] + Phosphate [cytoplasm]
   Genes: GL50803_16575-t26_1-p1

35. Hexadecanoate transport via proton symport (HDCAt2)
   H+ [extracellular] + Hexadecanoate (n-C16:0) [extracellular] -> H+ [cytoplasm] + Hexadecanoate (n-C16:0) [cytoplasm]

36. Arbutin transport via PEPPyr PTS (ARBTpts)
   Arbutin [extracellular] + Phosphoenolpyruvate [cytoplasm] -> Arbutin 6-phosphate [cytoplasm] + Pyruvate [cytoplasm]

37. D-glucose transport via PEP:Pyr PTS (GLCpts)
   D-Glucose [extracellular] + Phosphoenolpyruvate [cytoplasm] -> D-Glucose 6-phosphate [cytoplasm] + Pyruvate [cytoplasm]

38. Manganese transport in via proton symport (MNt2)
   H+ [extracellular] + Manganese [extracellular] -> H+ [cytoplasm] + Manganese [cytoplasm]

39. Maltose transport via PEP:Pyr PTS (MALTpts)
   Maltose [extracellular] + Phosphoenolpyruvate [cytoplasm] -> Maltose 6'-phosphate [cytoplasm] + Pyruvate [cytoplasm]

40. Bicarbonate transport via ABC (HCO3abc)
   ATP [cytoplasm] + H2O [cytoplasm] + Bicarbonate [extracellular] -> ADP [cytoplasm] + H+ [cytoplasm] + Bicarbonate [cytoplasm] + Phosphate [cytoplasm]

41. D-glucose transport via ABC system (GLCabc), EC 3.6.3.17
   ATP [cytoplasm] + D-Glucose [extracellular] + H2O [cytoplasm] -> ADP [cytoplasm] + D-Glucose [cytoplasm] + H+ [cytoplasm] + Phosphate [cytoplasm]

42. Iron (III) transport via ABC system (FE3abc), EC 3.6.3.30
   ATP [cytoplasm] + Iron (Fe3+) [extracellular] + H2O [cytoplasm] -> ADP [cytoplasm] + Iron (Fe3+) [cytoplasm] + H+ [cytoplasm] + Phosphate [cytoplasm]

43. Sodium proton antiporter (H:NA is 2) (NAt3_2)
   2 H+ [extracellular] + Sodium [cytoplasm] -> 2 H+ [cytoplasm] + Sodium [extracellular]

44. Sucrose transport via PEP:Pyr PTS (SUCpts)
   Phosphoenolpyruvate [cytoplasm] + Sucrose [extracellular] -> Pyruvate [cytoplasm] + Sucrose 6-phosphate [cytoplasm]

45. N-Acetyl-D-glucosamine transport via PEP:Pyr PTS (ACGApts)
   N-Acetyl-D-glucosamine [extracellular] + Phosphoenolpyruvate [cytoplasm] -> N-Acetyl-D-glucosamine 6-phosphate [cytoplasm] + Pyruvate [cytoplasm]

46. Heme transport via ABC system (HEMEti), EC 3.6.3.41
   ATP [cytoplasm] + H2O [cytoplasm] + Protoheme C34H30FeN4O4 [extracellular] -> ADP [cytoplasm] + H+ [cytoplasm] + Protoheme C34H30FeN4O4 [cytoplasm] + Phosphate [cytoplasm]

47. Mannitol transport via PEP:Pyr PTS (MNLpts)
   D-Mannitol [extracellular] + Phosphoenolpyruvate [cytoplasm] -> D-Mannitol 1-phosphate [cytoplasm] + Pyruvate [cytoplasm]

48. L-histidine transport via ABC system (HISabc), EC 3.6.3.21
   ATP [cytoplasm] + H2O [cytoplasm] + L-Histidine [extracellular] -> ADP [cytoplasm] + H+ [cytoplasm] + L-Histidine [cytoplasm] + Phosphate [cytoplasm]

49. L-leucine transport via ABC system (LEUabc)
   ATP [cytoplasm] + H2O [cytoplasm] + L-Leucine [extracellular] -> ADP [cytoplasm] + H+ [cytoplasm] + L-Leucine [cytoplasm] + Phosphate [cytoplasm]

50. L-isoleucine transport via ABC system (ILEabc)
   ATP [cytoplasm] + H2O [cytoplasm] + L-Isoleucine [extracellular] -> ADP [cytoplasm] + H+ [cytoplasm] + L-Isoleucine [cytoplasm] + Phosphate [cytoplasm]

51. L-cysteine transport via ABC system (CYSabc), EC 3.6.3.21
   ATP [cytoplasm] + L-Cysteine [extracellular] + H2O [cytoplasm] -> ADP [cytoplasm] + L-Cysteine [cytoplasm] + H+ [cytoplasm] + Phosphate [cytoplasm]

52. D galactose transport in via proton symport (GALt2)
   D-Galactose [extracellular] + H+ [extracellular] -> D-Galactose [cytoplasm] + H+ [cytoplasm]

53. Choline sulfate transport in via ABC system (CHOLSabc_1)
   ATP [cytoplasm] + Choline sulfate [extracellular] + H2O [cytoplasm] -> ADP [cytoplasm] + Choline sulfate [cytoplasm] + H+ [cytoplasm] + Phosphate [cytoplasm]

54. D-glucosamine transport via PEP:Pyr PTS (GAMpts)
   D-Glucosamine [extracellular] + Phosphoenolpyruvate [cytoplasm] -> D-Glucosamine 6-phosphate [cytoplasm] + Pyruvate [cytoplasm]

55. L-valine transport via ABC system (VALabc)
   ATP [cytoplasm] + H2O [cytoplasm] + L-Valine [extracellular] -> ADP [cytoplasm] + H+ [cytoplasm] + Phosphate [cytoplasm] + L-Valine [cytoplasm]

56. Trehalose transport via PEP:Pyr PTS (TREpts), EC 2.7.1.69
   Phosphoenolpyruvate [cytoplasm] + Trehalose [extracellular] -> Pyruvate [cytoplasm] + Alpha,alpha'-Trehalose 6-phosphate [cytoplasm]

57. Crotonobetaine transport in via ABC system (CTBTabc)
   ATP [cytoplasm] + Crotonobetaine [extracellular] + H2O [cytoplasm] -> ADP [cytoplasm] + Crotonobetaine [cytoplasm] + H+ [cytoplasm] + Phosphate [cytoplasm]

58. D-mannose transport via PEP:Pyr PTS (MANpts)
   D-Mannose [extracellular] + Phosphoenolpyruvate [cytoplasm] -> D-Mannose 6-phosphate [cytoplasm] + Pyruvate [cytoplasm]

59. Galactitol transport via PEP:Pyr PTS (GALTpts)
   Galactitol [extracellular] + Phosphoenolpyruvate [cytoplasm] -> Galactitol 1-phosphate [cytoplasm] + Pyruvate [cytoplasm]

60. ATP synthase three protons for one ATP (ATPS3r)
   ADP [cytoplasm] + 3 H+ [extracellular] + Phosphate [cytoplasm] -> ATP [cytoplasm] + H2O [cytoplasm] + 2 H+ [cytoplasm]

61. Molybdate transport via ABC system (MOBDabc), EC 3.6.3.29
   ATP [cytoplasm] + H2O [cytoplasm] + Molybdate [extracellular] -> ADP [cytoplasm] + H+ [cytoplasm] + Molybdate [cytoplasm] + Phosphate [cytoplasm]

62. Chitobiose transport via PTS (CHITOBptsc)
   Chitobiose [extracellular] + Phosphoenolpyruvate [cytoplasm] -> Chitobiose-6-phosphate [cytoplasm] + Pyruvate [cytoplasm]
   Genes: GL50803_9909-t26_1-p1

63. Protein_t
   protein [cytoplasm] -> protein [extracellular]

64. Glycerol-3-phosphate : phosphate antiporter (GLYC3Pt6)
   Glycerol 3-phosphate [extracellular] + Phosphate [cytoplasm] -> Glycerol 3-phosphate [cytoplasm] + Phosphate [extracellular]

65. HXAt
   Hexanoate (n-C6:0) [extracellular] <-> Hexanoate (n-C6:0) [cytoplasm]

66. Acetoin transport via ABC system (ACTNabc)
   R Acetoin [extracellular] + ATP [cytoplasm] + H2O [cytoplasm] -> R Acetoin [cytoplasm] + ADP [cytoplasm] + H+ [cytoplasm] + Phosphate [cytoplasm]
   Genes: GL50803_21327-t26_1-p1 and GL50803_9741-t26_1-p1

67. Acetoin efflux  via ABC system (ACTNabc1)
   R Acetoin [cytoplasm] + ATP [cytoplasm] + H2O [cytoplasm] -> R Acetoin [extracellular] + ADP [cytoplasm] + H+ [cytoplasm] + Phosphate [cytoplasm]
   Genes: GL50803_21327-t26_1-p1 and GL50803_9741-t26_1-p1